AGORA2 Helicobacter pylori Hp H 41: Valine, leucine, and isoleucine metabolism
Organism: Helicobacter pylori Hp H 41
15 reactions and 8 genes.
Reactions are grouped by the subsystem they have in other AGORA2 strains.

reaction | equation | compartment | EC | gene rule | PMID
2AHBUTI: (S)-2-Aceto-2-hydroxybutanoate isomerase | (S)-2-Aceto-2-hydroxybutanoate <=> (R)-3-Hydroxy-3-methyl-2-oxopentanoate | cytoplasm | 1.1.1.86, 5.4.99.3 | WP_001207570.1 or AYS59_RS01960 or WP_001207570.1 or AYS59_RS01960 | -
23DHMPO: (R)-2,3-Dihydroxy-3-methylpentanoate:NADP+ oxidoreductase | (R)-2,3-Dihydroxy-3-methylpentanoate + NADP+ <=> (R)-3-Hydroxy-3-methyl-2-oxopentanoate + H+ + NADPH | cytoplasm | 1.1.1.86 | AYS59_RS01960 or WP_001207570.1 or AYS59_RS01960 or WP_001207570.1 | -
ACLS: acetolactate synthase | H+ + 2 Pyruvate => (S)-2-Acetolactate + CO2 | cytoplasm | 2.2.1.6 | WP_001232597.1 | -
ALACI: (S)-2-Acetolactate isomerase | (S)-2-Acetolactate <=> 2-Oxo-3-hydroxyisovalerate | cytoplasm | 5.4.99.3, 1.1.1.86 | 992046.3.402.peg | -
KARA3: ketol-acid reductoisomerase (2,3-dihydroxy-3-methylbutanoate) | (R)-2,3-Dihydroxy-3-methylbutanoate + NADP+ <=> 2-Oxo-3-hydroxyisovalerate + H+ + NADPH | cytoplasm | 1.1.1.86 | 992046.3.402.peg | -
KARA1: ketol-acid reductoisomerase (2,3-dihydroxy-3-methylbutanoate) | (R)-2,3-Dihydroxy-3-methylbutanoate + NADP+ <=> (S)-2-Acetolactate + H+ + NADPH | cytoplasm | 1.1.1.86 | 992046.3.402.peg | -
ACLS_a: pyruvatethiamin diphosphate acetaldehydetransferase | H+ + Pyruvate + Thiamine diphosphate => CO2 + Hydroxy ethyl Thiamin diphosphate | cytoplasm | 2.2.1.6 | WP_001232597.1 | -
ILETA: Isoleucine Transaminase | 2-Oxoglutarate + L-isoleucine <=> 3-methyl-2-oxopentanoate + L-glutamate | cytoplasm | 2.6.1.42 | 992046.3.1544_18.peg | -
OIVD3: 2-oxoisovalerate dehydrogenase (acylating; 3-methyl-2-oxopentanoate) | 3-methyl-2-oxopentanoate + CoA + NAD+ => 2-methylbutanoyl-CoA(4-) + CO2 + NADH | cytoplasm | 1.2.1.25 | - | -
LEUTA: Leucine Transaminase | 2-Oxoglutarate + L-leucine <=> 4-methyl-2-oxopentanoate + L-glutamate | cytoplasm | 2.6.1.42, 2.6.1.6, 2.6.1.67 | 992046.3.1544_18.peg | -
OIVD1r: 2-oxoisovalerate dehydrogenase (acylating; 4-methyl-2-oxopentaoate) | 4-methyl-2-oxopentanoate + CoA + NAD+ <=> CO2 + Isovaleryl-CoA + NADH | cytoplasm | 1.2.1.25 | - | -
VALTA: Valine Transaminase | 2-Oxoglutarate + L-valine <=> 3-methyl-2-oxobutanoate + L-glutamate | cytoplasm | 2.6.1.42, 2.6.1.6 | 992046.3.1544_18.peg | -
KARA2: ketol-acid reductoisomerase (2-Acetolactate) | (S)-2-Aceto-2-hydroxybutanoate + H+ + NADPH <=> (R)-2,3-Dihydroxy-3-methylpentanoate + NADP+ | cytoplasm | 1.1.1.86 | 992046.3.402.peg | -
MACCOAT: 2-Methylacetyl-CoA thiolase | 2-methylacetoacetyl-CoA(4-) + CoA => Acetyl-CoA + Propanoyl-CoA | cytoplasm | 2.3.1.16 | AYS59_RS03680 | -
OCOAT1r: 3-oxoacid CoA-transferase (Succinyl-CoA: acetoacetate) | Acetoacetate + Succinyl-CoA <=> Acetoacetyl-CoA + Succinate | cytoplasm | 2.8.3.5 | AYS59_RS03670 or AYS59_RS03675 | -

Genes: AYS59_RS01960, WP_001207570.1, WP_001232597.1, 992046.3.402.peg, 992046.3.1544_18.peg, AYS59_RS03680, AYS59_RS03670, AYS59_RS03675